One subsystem of iCN718 strain model 470.1375, a genome-scale metabolic model of Acinetobacter baumannii strain 470.1375: 14 reactions and 15 genes.

1. Leucine transaminase, EC 2.6.1.42, 2.6.1.6, 2.6.1.67
   2-Oxoglutarate + L-Leucine <-> 4-Methyl-2-oxopentanoate + L-Glutamate  (cytosol)
   Genes: ABAYE0577

2. Isoleucine transaminase, EC 2.6.1.42
   2-Oxoglutarate + L-Isoleucine <-> (S)-3-Methyl-2-oxopentanoate + L-Glutamate  (cytosol)
   Genes: ABAYE0577

3. Ketol-acid reductoisomerase (2,3-dihydroxy-3-methylbutanoate), EC 1.1.1.383, 1.1.1.86
   (S)-2-Acetolactate + H+ + Nicotinamide adenine dinucleotide phosphate - reduced -> (R)-2,3-Dihydroxy-3-methylbutanoate + Nicotinamide adenine dinucleotide phosphate  (cytosol)
   Genes: ABAYE3238

4. Dihydroxy-acid dehydratase (2,3-dihydroxy-3-methylbutanoate), EC 4.2.1.9
   (R)-2,3-Dihydroxy-3-methylbutanoate -> 3-Methyl-2-oxobutanoate + H2O  (cytosol)
   Genes: ABAYE0023 or ABAYE1724 or ABAYE1781

5. 2-isopropylmalate synthase, EC 2.3.3.13
   3-Methyl-2-oxobutanoate + Acetyl-CoA + H2O <-> 3-Carboxy-3-hydroxy-4-methylpentanoate + Coenzyme A + H+  (cytosol)
   Genes: ABAYE3292

6. IP3DH
   3-Carboxy-3-hydroxy-4-methylpentanoate <-> 3-Carboxy-2-hydroxy-4-methylpentanoate + H2O  (cytosol)
   Genes: ABAYE3359 and ABAYE3360

7. 3-isopropylmalate dehydrogenase, EC 1.1.1.85
   3-Carboxy-2-hydroxy-4-methylpentanoate + Nicotinamide adenine dinucleotide -> 3-Carboxy-4-methyl-2-oxopentanoate + H+ + Nicotinamide adenine dinucleotide - reduced  (cytosol)
   Genes: ABAYE3357

8. 2-Oxo-4-methyl-3-carboxypentanoate decarboxylation, EC 1.1.1.85
   3-Carboxy-4-methyl-2-oxopentanoate + H+ -> 4-Methyl-2-oxopentanoate + CO2  (cytosol)

9. 2-aceto-2-hydroxybutanoate synthase, EC 2.2.1.6
   2-Oxobutanoate + H+ + Pyruvate -> (S)-2-Aceto-2-hydroxybutanoate + CO2  (cytosol)
   Genes: ABAYE2836 or (ABAYE3239 and ABAYE3240)

10. Ketol-acid reductoisomerase (2-Acetolactate), EC 1.1.1.86
   (S)-2-Aceto-2-hydroxybutanoate + H+ + Nicotinamide adenine dinucleotide phosphate - reduced -> (R)-2,3-Dihydroxy-3-methylpentanoate + Nicotinamide adenine dinucleotide phosphate  (cytosol)
   Genes: ABAYE3238

11. Dihydroxy-acid dehydratase (2,3-dihydroxy-3-methylpentanoate), EC 4.2.1.9
   (R)-2,3-Dihydroxy-3-methylpentanoate -> (S)-3-Methyl-2-oxopentanoate + H2O  (cytosol)
   Genes: ABAYE0023 or ABAYE1724 or ABAYE1781

12. Leucyl-tRNA synthetase, EC 6.1.1.4
   ATP C10H12N5O13P3 + L-Leucine + TRNA(Leu) -> AMP C10H12N5O7P + L-Leucyl-tRNA(Leu) + Diphosphate  (cytosol)
   Genes: ABAYE3244

13. Valyl-tRNA synthetase, EC 6.1.1.9
   ATP C10H12N5O13P3 + TRNA(Val) + L-Valine -> AMP C10H12N5O7P + Diphosphate + L-Valyl-tRNA(Val)  (cytosol)
   Genes: ABAYE0740

14. Isoleucyl-tRNA synthetase, EC 6.1.1.5
   ATP C10H12N5O13P3 + L-Isoleucine + TRNA(Ile) -> AMP C10H12N5O7P + L-Isoleucyl-tRNA(Ile) + Diphosphate  (cytosol)
   Genes: ABAYE3852

Genes: ABAYE3292, ABAYE0577, ABAYE3238, ABAYE0023, ABAYE1724, ABAYE1781, ABAYE2836, ABAYE3239, ABAYE3240, ABAYE3357, ABAYE3244, ABAYE0740, ABAYE3852, ABAYE3359, ABAYE3360

Subsystem: Valine, leucine and isoleucine biosynthesis